A KEGG organism pathway
Organism: Pediococcus pentosaceus SL4 (Prokaryotes > Bacteria > Bacilli > Pediococcus)
Genes are placed on KEGG's reference pathway by orthology. The organism may not use every step.

Reactions
- (S)-1-Pyrroline-5-carboxylate <=> L-Proline. L-Proline + NADP+ <=> (S)-1-Pyrroline-5-carboxylate + NADPH + H+ (R01251, EC 1.5.1.2). Catalysed by pyrroline-5-carboxylate reductase: T256_07555.
- (S)-1-Pyrroline-5-carboxylate <=> L-Proline. L-Proline + NAD+ <=> (S)-1-Pyrroline-5-carboxylate + NADH + H+ (R01248, EC 1.5.1.2). Catalysed by pyrroline-5-carboxylate reductase: T256_07555.
- Agmatine => N-Carbamoylputrescine. Agmatine + H2O <=> N-Carbamoylputrescine + Ammonia (R01416, EC 3.5.3.12). Catalysed by agmatine deiminase: T256_01075, T256_01085.
- Creatinine => N-Methylhydantoin. Creatinine + H2O <=> N-Methylhydantoin + Ammonia (R02922, EC 3.5.4.21). Catalysed by cytosine/creatinine deaminase: T256_01325.
- L-1-Pyrroline-3-hydroxy-5-carboxylate => Hydroxyproline. Hydroxyproline + NAD+ <=> L-1-Pyrroline-3-hydroxy-5-carboxylate + NADH + H+ (R03291, EC 1.5.1.2). Catalysed by pyrroline-5-carboxylate reductase: T256_07555.
- L-1-Pyrroline-3-hydroxy-5-carboxylate => Hydroxyproline. Hydroxyproline + NADP+ <=> L-1-Pyrroline-3-hydroxy-5-carboxylate + NADPH + H+ (R03293, EC 1.5.1.2). Catalysed by pyrroline-5-carboxylate reductase: T256_07555.
- Peptide => L-Proline. Peptide + H2O <=> L-Proline + Peptide (R00135, EC 3.4.11.5). Catalysed by proline iminopeptidase: T256_01985.

The pathway described above: Arginine and proline metabolism - Pediococcus pentosaceus SL4
KEGG pathway ppen00330
Class: Metabolism > Amino acid metabolism
